Biosynthesis of unsaturated fatty acids in Enterococcus casseliflavus EC20
Subsystem of Path2Models BMID000000142400, a genome-scale metabolic model of Enterococcus casseliflavus EC20. It holds 5 reactions and 6 genes.
The model assigns no subsystems; reactions are grouped by the KEGG pathway of their KEGG reaction, so a group may be only a fragment of its pathway. Arrows are two-way because the pipeline did not curate directions.

1. R07765 (MNXR1839_i), EC 1.3.1.93
   H(+) + NADH(2-) + (2E)-Octadecenoyl-[acp] ⇌ Octadecanoyl-[acyl-carrier protein] + NAD(+)  (intracellular)
   Genes: ECBG_01055

2. R07764 (MNXR148_i), EC 4.2.1.134
   H2O + (2E)-Octadecenoyl-[acp] ⇌ 3-Hydroxyoctadecanoyl-[acp]  (intracellular)
   Genes: ECBG_00765 or ECBG_01054

3. R07763 (MNXR192_i), EC 1.1.1.100
   H(+) + 3-Oxostearoyl-[acp] + NADPH ⇌ 3-Hydroxyoctadecanoyl-[acp] + NADP(+)  (intracellular)
   Genes: ECBG_00762 or ECBG_01447

4. R07759 (MNXR60504_i), EC 1.1.1.-, 1.1.1.211, 1.1.1.330
   H(+) + 3-oxooctadecanoyl-CoA(4-) + NADPH ⇌ 3-hydroxyoctadecanoyl-CoA(4-) + NADP(+)  (intracellular)
   Genes: ECBG_00762 or ECBG_01447

5. R07762 (MNXR36453_i), EC 2.3.1.179, 2.3.1.199, 2.3.1.41
   CO(2) + 3-Oxostearoyl-[acp] + holo-[acyl-carrier protein] ⇌ carboxyacetyl-[acyl-carrier protein] + palmitoyl-[acyl-carrier protein]  (intracellular)
   Genes: ECBG_00763